One subsystem of EMBL GEMs Planomonospora sphaerica JCM 9374, a genome-scale metabolic model of Planomonospora sphaerica JCM 9374: 4 reactions and 5 genes.
The model file names no subsystems; reactions are grouped by the subsystem or pathway that their identifiers have in BiGG, VMH, KEGG or MetaCyc, so a group may be only a fragment of its pathway.

- 2-Oxoglutarate + Coenzyme A + H+ + Oxidized ferredoxin → CO2 + Succinyl-CoA + Reduced ferredoxin in the cytosol. 2-oxoglutarate synthase (rev) (EC 1.2.7.3), no gene assigned.
- ATP + Bicarbonate + Pyruvate → ADP + H+ + Oxaloacetate + Phosphate in the cytosol. Pyruvate carboxylase (EC 6.4.1.1), encoded by WP_068896037.1 or WP_068897761.1 or (WP_068897761.1 and WP_068897762.1).
- Nicotinamide adenine dinucleotide + Dihydrolipoamide → H+ + Nicotinamide adenine dinucleotide - reduced + Lipoamide in the cytosol. Pyruvate dehydrogenase (dihydrolipoamide dehydrogenase) reversible (EC 1.8.1.4), encoded by WP_068896679.1 and WP_084008966.1.
- 2-Oxoglutarate + H+ + Lipoamide ⇌ CO2 + S Succinyldihydrolipoamide in the cytosol. Oxoglutarate dehydrogenase (lipoamide) (EC 1.2.4.2), no gene assigned.

Genes: WP_068896037.1, WP_068897761.1, WP_068897762.1, WP_068896679.1, WP_084008966.1

Subsystem: TCA cycle